Pantothenate and CoA biosynthesis - Mesorhizobium sp. Pch-S
KEGG pathway mesp00770
Organism: Mesorhizobium sp. Pch-S (Prokaryotes > Bacteria > Alphaproteobacteria > Mesorhizobium)
The steps and any description are KEGG's general ones. This genome's genes are matched to them by orthology.
Class: Metabolism > Metabolism of cofactors and vitamins

## Coenzyme A biosynthesis, pantothenate => CoA (module M00120, complete in this genome)
1) Pantothenate => D-4'-Phosphopantothenate. ATP + Pantothenate <=> ADP + D-4'-Phosphopantothenate (R03018, EC 2.7.1.33). Catalysed by type I pantothenate kinase: C1M53_10055.
2) D-4'-Phosphopantothenate => (R)-4'-Phosphopantothenoyl-L-cysteine. CTP + D-4'-Phosphopantothenate + L-Cysteine <=> CMP + Diphosphate + (R)-4'-Phosphopantothenoyl-L-cysteine (R04231, EC 6.3.2.5). Catalysed by phosphopantothenoylcysteine decarboxylase / phosphopantothenate---cysteine ligase: coaBC (C1M53_17590).
3) (R)-4'-Phosphopantothenoyl-L-cysteine => Pantetheine 4'-phosphate. (R)-4'-Phosphopantothenoyl-L-cysteine <=> Pantetheine 4'-phosphate + CO2 (R03269, EC 4.1.1.36). Catalysed by phosphopantothenoylcysteine decarboxylase / phosphopantothenate---cysteine ligase: coaBC.
4) Pantetheine 4'-phosphate <=> Dephospho-CoA. ATP + Pantetheine 4'-phosphate <=> Diphosphate + Dephospho-CoA (R03035, EC 2.7.7.3). Catalysed by pantetheine-phosphate adenylyltransferase: coaD (C1M53_25270).
5) Dephospho-CoA => CoA. ATP + Dephospho-CoA <=> ADP + CoA (R00130, EC 2.7.1.24). Catalysed by dephospho-CoA kinase: C1M53_11545.

## Pyrimidine degradation, uracil => beta-alanine, thymine => 3-aminoisobutanoate (module M00046, complete in this genome)
1) Uracil <=> 5,6-Dihydrouracil. 5,6-Dihydrouracil + NAD+ <=> Uracil + NADH + H+ (R00977, EC 1.3.1.1). Catalysed by dihydropyrimidine dehydrogenase (NAD+) subunit PreT: C1M53_21995; dihydropyrimidine dehydrogenase (NAD+) subunit PreA: C1M53_22005.
2) 5,6-Dihydrouracil => 3-Ureidopropionate. 5,6-Dihydrouracil + H2O <=> 3-Ureidopropionate (R02269, EC 3.5.2.2). Catalysed by dihydropyrimidinase: hydA (C1M53_15700), hydA (C1M53_22065).
3) 3-Ureidopropionate => beta-Alanine. 3-Ureidopropionate + H2O <=> beta-Alanine + CO2 + Ammonia (R00905, EC 3.5.1.6). Catalysed by beta-ureidopropionase / N-carbamoyl-L-amino-acid hydrolase: C1M53_22055.
4) New starting compound: Thymine => (R)-5,6-Dihydrothymine. (R)-5,6-Dihydrothymine + NAD+ <=> Thymine + NADH + H+ (R11026, EC 1.3.1.1). Catalysed by dihydropyrimidine dehydrogenase (NAD+) subunit PreT: C1M53_21995; dihydropyrimidine dehydrogenase (NAD+) subunit PreA: C1M53_22005.
5) (R)-5,6-Dihydrothymine => (R)-3-Ureidoisobutyrate. (R)-5,6-Dihydrothymine + H2O <=> (R)-3-Ureidoisobutyrate (R03055, EC 3.5.2.2). Catalysed by dihydropyrimidinase: hydA.
6) (R)-3-Ureidoisobutyrate => (R)-3-Amino-2-methylpropanoate. (R)-3-Ureidoisobutyrate + H2O <=> (R)-3-Amino-2-methylpropanoate + CO2 + Ammonia (R04666, EC 3.5.1.6). Catalysed by beta-ureidopropionase / N-carbamoyl-L-amino-acid hydrolase: C1M53_22055.

## Pantothenate biosynthesis, valine/L-aspartate => pantothenate (module M00119, partly present)
1) L-Valine <=> 3-Methyl-2-oxobutanoic acid. L-Valine + 2-Oxoglutarate <=> 3-Methyl-2-oxobutanoic acid + L-Glutamate (R01214, EC 2.6.1.42). Catalysed by branched-chain amino acid aminotransferase: C1M53_00915, C1M53_20185, C1M53_23590.
2) 3-Methyl-2-oxobutanoic acid => 2-Dehydropantoate. 5,10-Methylenetetrahydrofolate + 3-Methyl-2-oxobutanoic acid + H2O <=> Tetrahydrofolate + 2-Dehydropantoate (R01226, EC 2.1.2.11). Catalysed by 3-methyl-2-oxobutanoate hydroxymethyltransferase: panB (C1M53_30215).
3) 2-Dehydropantoate <=> (R)-Pantoate. (R)-Pantoate + NADP+ <=> 2-Dehydropantoate + NADPH + H+ (R02472, EC 1.1.1.169). Catalysed by 2-dehydropantoate 2-reductase: C1M53_11005.
4) New starting compound: L-Aspartate => beta-Alanine. Reaction R00489. No gene is listed for this step.
5) (R)-Pantoate + beta-Alanine => Pantothenate. ATP + (R)-Pantoate + beta-Alanine <=> AMP + Diphosphate + Pantothenate (R02473, EC 6.3.2.1). Catalysed by pantoate--beta-alanine ligase: C1M53_30220.

## Further reactions
- 3-Aminopropanal => beta-Alanine. 3-Aminopropanal + NAD+ + H2O <=> beta-Alanine + NADH + H+ (R00904, EC 1.2.1.3). Catalysed by aldehyde dehydrogenase (NAD+): C1M53_03060, C1M53_05335, C1M53_21185.
- Pantetheine 4'-phosphate <=> Dephospho-CoA. Dephospho-CoA + H2O <=> Pantetheine 4'-phosphate + AMP (R03036, EC 3.6.1.9). Catalysed by nucleoside triphosphate diphosphatase: C1M53_27285.
- CoA + Apo-[acyl-carrier protein] => Acyl-carrier protein + Adenosine 3',5'-bisphosphate. CoA + Apo-[acyl-carrier protein] <=> Adenosine 3',5'-bisphosphate + Acyl-carrier protein (R01625, EC 2.7.8.7). Catalysed by holo-[acyl-carrier protein] synthase: C1M53_00520.
- Pyruvate => (S)-2-Acetolactate. (S)-2-Acetolactate + CO2 <=> 2 Pyruvate (R00226, EC 2.2.1.6). Catalysed by acetolactate synthase I/II/III large subunit: C1M53_10405, C1M53_22095, C1M53_22995; acetolactate synthase I/III small subunit: C1M53_23000.
- (S)-2-Acetolactate => (R)-2,3-Dihydroxy-3-methylbutanoate. (R)-2,3-Dihydroxy-3-methylbutanoate + NADP+ <=> (S)-2-Acetolactate + NADPH + H+ (R04439, EC 1.1.1.86). Catalysed by ketol-acid reductoisomerase: C1M53_23735.
- (R)-2,3-Dihydroxy-3-methylbutanoate => 3-Methyl-2-oxobutanoic acid. (R)-2,3-Dihydroxy-3-methylbutanoate <=> 3-Methyl-2-oxobutanoic acid + H2O (R04441, EC 4.2.1.9). Catalysed by dihydroxy-acid dehydratase: C1M53_09490.
- Pantetheine => Pantetheine 4'-phosphate. ATP + Pantetheine <=> ADP + Pantetheine 4'-phosphate (R02971, EC 2.7.1.33). Catalysed by type I pantothenate kinase: C1M53_10055.
- N-((R)-Pantothenoyl)-L-cysteine => (R)-4'-Phosphopantothenoyl-L-cysteine. ATP + N-((R)-Pantothenoyl)-L-cysteine <=> ADP + (R)-4'-Phosphopantothenoyl-L-cysteine (R04391, EC 2.7.1.33). Catalysed by type I pantothenate kinase: C1M53_10055.

## Modules complete in this genome
- Valine/isoleucine biosynthesis, pyruvate => valine / 2-oxobutanoate => isoleucine (M00019)
- Pyrimidine degradation, uracil => beta-alanine, thymine => 3-aminoisobutanoate (M00046)
- Coenzyme A biosynthesis, pantothenate => CoA (M00120)
